One subsystem of 291644.0 (lanl/friendlyNets), a genome-scale metabolic model of Bacteroides salyersiae: 6 reactions and 6 genes.
The model file names no subsystems; reactions are grouped by the subsystem or pathway that their identifiers have in BiGG, VMH, KEGG or MetaCyc, so a group may be only a fragment of its pathway.

reaction | equation | compartment | EC | gene rule | PMID
hydrogen-peroxide:hydrogen-peroxide oxidoreductase | 2 H2O + O2 => 2 H2O2 | cytosol | 1.11.1.21, 1.11.1.6 | WP_264379767.1 | -
4-hydroxy-2-oxoglutarate glyoxylate-lyase (pyruvate-forming) | 4-Hydroxy-2-oxoglutarate <=> Pyruvate + Glyoxalate | cytosol | 4.1.3.16, 4.1.3.42 | RB604_RS13100 [WP_005923218.1] and RB604_RS13100 [WP_005923218.1] | -
Glycolate:NADP+ oxidoreductase | Glycolate + NADP <=> Glyoxalate + NADPH + H+ | cytosol | 1.1.1.26, 1.1.1.79 | WP_005924995.1 or WP_005924995.1 | -
Glycolate:NAD+ oxidoreductase | NAD + Glycolate <=> NADH + Glyoxalate + H+ | cytosol | 1.1.1.26, 1.1.1.29, 1.1.99.14 | WP_005924995.1 | -
10-Formyltetrahydrofolate amidohydrolase | H2O + 10-Formyltetrahydrofolate => Formate + H+ + Tetrahydrofolate | cytosol | 3.5.1.10 | purU [WP_005930898.1] | -
2-Phosphoglycolate phosphohydrolase | 2-Phosphoglycolate + H2O => Phosphate + Glycolate | cytosol | 3.1.3.18 | RB604_RS08735 [WP_005925439.1] or WP_264380444.1 | -

Subsystem: Glyoxylate and dicarboxylate metabolism